Steroid degradation in Trichodesmium erythraeum (strain IMS101)
Subsystem of Path2Models BMID000000141235, a genome-scale metabolic model of Trichodesmium erythraeum (strain IMS101). It holds 10 reactions and 2 genes.
The model assigns no subsystems; reactions are grouped by the KEGG pathway of their KEGG reaction, so a group may be only a fragment of its pathway. Arrows are two-way because the pipeline did not curate directions.

- 5alpha-androstane-3,17-dione + an oxidized electron acceptor ⇌ androstenedione + AH2 in the intracellular. 3-Oxo-5alpha-steroid:(acceptor) delta4-oxidoreductase (EC 1.3.99.5), no gene assigned. KEGG R01834.
- androstenedione + an oxidized electron acceptor ⇌ AH2 + androsta-1,4-diene-3,17-dione in the intracellular. androstenedione:acceptor Delta1-oxidoreductase (EC 1.3.99.4), no gene assigned. KEGG R09884.
- H2O + 9alpha-hydroxyandrosta-1,4-diene-3,17-dione + NAD(+) ⇌ H(+) + NADH(2-) + androsta-1,4-diene-3,17-dione + dioxygen in the intracellular. androsta-1,4-diene-3,17-dione,NADH:oxygen oxidoreductase (9alpha-hydroxylating) (EC 1.14.13.142), encoded by MetaCyc_GJDR_582_MONOMER. KEGG R09860.
- H(+) + NADH(2-) + 5-androstene-3,17-dione ⇌ dehydroepiandrosterone + NAD(+) in the intracellular. dehydroepiandrosterone:NAD+ oxidoreductase (EC 1.1.1.145, 1.1.1.51), encoded by MetaCyc_GJDR_2541_MONOMER. KEGG R09957.
- H2O + 3-oxocholest-4-en-26-ol + NAD(+) ⇌ H(+) + NADH(2-) + dioxygen + cholest-4-en-3-one in the intracellular. cholest-4-en-3-one,NADH:oxygen oxidoreductase (26-hydroxylating) (EC 1.14.13.141), no gene assigned. KEGG R09859.
- H(+) + 3-Hydroxy-5,9,17-trioxo-4,5:9,10-disecoandrosta-1(10),2-dien-4-oate ⇌ 3,4-dihydroxy-9,10-secoandrosta-1,3,5(10)-triene-9,17-dione + dioxygen in the intracellular. 3,4-Dihydroxy-9,10-secoandrosta-1,3,5(10)-triene-9,17-dione:oxygen 4,5-oxidoreductase (decyclizing) (EC 1.13.11.25), no gene assigned. KEGG R04597.
- H(+) + H2O + 3,4-dihydroxy-9,10-secoandrosta-1,3,5(10)-triene-9,17-dione + flavin mononucleotide ⇌ FMNH2 + dioxygen + 3-hydroxy-9,10-secoandrosta-1,3,5(10)-triene-9,17-dione in the intracellular. 3-hydroxy-9,10-secoandrosta-1,3,5(10)-triene-9,17-dione,FMNH2:oxygen oxidoreductase (EC 1.14.14.12), no gene assigned. KEGG R09819.
- 3-hydroxy-9,10-secoandrosta-1,3,5(10)-triene-9,17-dione ⇌ 9alpha-hydroxyandrosta-1,4-diene-3,17-dione in the intracellular. R09885, no gene assigned. KEGG R09885.
- H(+) + androstenedione + NADPH ⇌ testosterone + NADP(+) in the intracellular. Testosterone:NADP+ 17-oxidoreductase (EC 1.1.1.239, 1.1.1.51, 1.1.1.62, 1.1.1.63, 1.1.1.64), encoded by MetaCyc_GJDR_2541_MONOMER. KEGG R01838.
- H2O + 3-Hydroxy-5,9,17-trioxo-4,5:9,10-disecoandrosta-1(10),2-dien-4-oate ⇌ H(+) + 2-Hydroxy-cis-hex-2,4-dienoate + 9,17-dioxo-1,2,3,4,10,19-hexanorandrostan-5-oate in the intracellular. 4,5:9,10-diseco-3-hydroxy-5,9,17-trioxoandrosta-1(10),2-diene-4-oate hydrolase ( (2Z,4Z)-2-hydroxyhexa-2,4-dienoate-forming) (EC 3.7.1.17), no gene assigned. KEGG R09883.

Genes: MetaCyc_GJDR_2541_MONOMER, MetaCyc_GJDR_582_MONOMER